One subsystem of Nostoc-punctiforme (paromita98/RECONSTRUCTION-OF-GENOME-SCALE-METABOLIC-MODEL), a genome-scale metabolic model of Nostoc punctiforme: 7 reactions and 4 genes.

1. L-phenylalanine ammonia-lyase (trans-cinnamate-forming), EC 4.3.1.25, 4.3.1.24
   L-Phenylalanine -> NH3 + (E)-Cinnamate  (cytosol)
   Genes: NC_010628_1_2512800_2511094

2. 4-hydroxybenzaldehyde:NAD+ oxidoreductase, EC 1.2.1.28
   H2O + NAD + p-Hydroxybenzaldehyde <-> 2 H+ + NADH + 4-Hydroxybenzoate  (cytosol)
   Genes: NC_010628_1_1438448_1439881

3. Benzaldehyde:NAD+ oxidoreductase, EC 1.2.1.28
   H2O + NAD + Benzaldehyde <-> 2 H+ + NADH + Benzoate  (cytosol)
   Genes: NC_010628_1_1438448_1439881 or NC_010628_1_5750450_5749086

4. p-Methylbenzaldehyde:NADP+ oxidoreductase, EC 1.2.1.7
   H2O + NADP + p-Tolualdehyde <-> 2 H+ + NADPH + Toluate  (cytosol)
   Genes: NC_010628_1_1438448_1439881 or NC_010628_1_5750450_5749086 or NC_010628_1_981436_982713

5. rxn03934, EC 1.2.1.7
   H2O + NADP + o-Tolualdehyde <-> 2 H+ + NADPH + o-Toluate  (cytosol)
   Genes: NC_010628_1_1438448_1439881 or NC_010628_1_5750450_5749086 or NC_010628_1_981436_982713

6. rxn03935, EC 1.2.1.7
   H2O + NADP + m-Tolualdehyde <-> 2 H+ + NADPH + m-toluate  (cytosol)
   Genes: NC_010628_1_1438448_1439881 or NC_010628_1_5750450_5749086 or NC_010628_1_981436_982713

7. 3-hydroxybenzaldehyde:NAD+ oxidoreductase, EC 1.2.1.28
   H2O + NAD + 3-Hydroxybenzaldehyde <-> 2 H+ + NADH + 3-Hydroxybenzoate  (cytosol)
   Genes: NC_010628_1_1438448_1439881

Subsystem: benzoate biosynthesis II (CoA-independent, non-beta-oxidative)